Catabacter (bioasp/seed2lp): Aromatic Compound degradation
Organism: Christensenella hongkongensis
3 reactions and 1 gene.
The model file names no subsystems; reactions are grouped by the subsystem or pathway that their identifiers have in BiGG, VMH, KEGG or MetaCyc, so a group may be only a fragment of its pathway.

- CoA + 4 H+ + O-Succinylbenzoyl-CoA ⇌ Succinyl-CoA + Benzoyl-CoA in the cytosol. Benzoylsuccinyl-CoA thiolase, no gene assigned.
- 4 H+ + Succinyl-CoA + Benzoate ⇌ Succinate + Benzoyl-CoA in the cytosol. Succinyl:benzoate CoA transferase, encoded by WP_046444959.1.
- 4-Hydroxybenzoate + Succinyl-CoA ⇌ Succinate + 4 hydroxybenoyl CoA in the cytosol. Succinyl:4-hydroxybenzoate CoA transferase, encoded by WP_046444959.1.